Cardiolipin Biosynthesis CL(i-12:0/14:0/18:2(9Z,11Z)/25:0) (SMP0309963)

Organism: Mus musculus
Category: Metabolite Pathway / Metabolic

Description:
Cardiolipin (CL) is an important component of the inner mitochondrial membrane where it constitutes about 20% of the total lipid composition. It is essential for the optimal function of numerous enzymes that are involved in mitochondrial energy metabolism (Wikipedia). Cardiolipin biosynthesis occurs mainly in the mitochondria, but there also exists an alternative synthesis route for CDP-diacylglycerol that takes place in the endoplasmic reticulum. This second route may supplement this pathway. All membrane-localized enzymes are coloured dark green in the image. First, dihydroxyacetone phosphate (or glycerone phosphate) from glycolysis is used by the cytosolic enzyme glycerol-3-phosphate dehydrogenase [NAD(+)] to synthesize sn-glycerol 3-phosphate. Second, the mitochondrial outer membrane enzyme glycerol-3-phosphate acyltransferase esterifies an acyl-group to the sn-1 position of sn-glycerol 3-phosphate to form 1-acyl-sn-glycerol 3-phosphate (lysophosphatidic acid or LPA). Third, the enzyme 1-acyl-sn-glycerol-3-phosphate acyltransferase converts LPA into phosphatidic acid (PA or 1,2-diacyl-sn-glycerol 3-phosphate) by esterifying an acyl-group to the sn-2 position of the glycerol backbone. PA is then transferred to the inner mitochondrial membrane to continue cardiolipin synthesis. Fourth, magnesium-dependent phosphatidate cytidylyltransferase catalyzes the conversion of PA into CDP-diacylglycerol. Fifth, CDP-diacylglycerol--glycerol-3-phosphate 3-phosphatidyltransferase synthesizes phosphatidylglycerophosphate (PGP). Sixth, phosphatidylglycerophosphatase and protein-tyrosine phosphatase dephosphorylates PGP to form phosphatidylglycerol (PG). Last, cardiolipin synthase catalyzes the synthesis of cardiolipin by transferring a phosphatidyl group from a second CDP-diacylglycerol to PG. It requires a divalent metal cation cofactor.

References:
PMID 3027100, PMID 3755721, PMID 3015943, PMID 1721057, PMID 16682971, PMID 16141072